Porphyrin and chlorophyll metabolism in Bacteroides eggerthii (metagenomic species pangenome msp_0036)
Subsystem of Gut microbiome atlas model msp_0036, a genome-scale metabolic model of Bacteroides eggerthii (metagenomic species pangenome msp_0036). It holds 35 reactions.
The model file names no subsystems; reactions are grouped by the subsystem or pathway that their identifiers have in BiGG, VMH, KEGG or MetaCyc, so a group may be only a fragment of its pathway.

1. 5-Aminolevulinate hydro-lyase(adding 5-aminolevulinate and, EC 4.2.1.24
   2 5-Aminolevulinate → 2 H2O + H+ + Porphobilinogen  (cytosol)

2. Porphobilinogen ammonia-lyase (polymerizing), EC 2.5.1.61, 4.3.1.8
   H2O + 4 Porphobilinogen → 4 NH3 + Hydroxymethylbilane  (cytosol)

3. Hydroxymethylbilane hydro-lyase(cyclizing), EC 4.2.1.75
   Hydroxymethylbilane ⇌ H2O + UroporphyrinogenIII  (cytosol)

4. Uroporphyrinogen-III carboxy-lyase, EC 4.1.1.37
   4 H+ + UroporphyrinogenIII ⇌ 4 CO2 + CoproporphyrinogenIII  (cytosol)

5. coproporphyrinogen-III:S-adenosyl-L-methionine, EC 1.3.99.22
   2 S-Adenosyl-L-methionine + CoproporphyrinogenIII ⇌ 2 CO2 + 2 L-Methionine + ProtoporphyrinogenIX + 2 5'-Deoxyadenosine  (cytosol)

6. (S)-4-Amino-5-oxopentanoate 4,5-aminomutase, EC 5.4.3.8
   5-Aminolevulinate ⇌ L-Glutamate1-semialdehyde  (cytosol)

7. L-glutamate-semialdehyde: NADP+, EC 1.2.1.70
   NADPH + H+ + L-Glutamyl-tRNA-Glu ⇌ NADP + L-Glutamate1-semialdehyde + tRNA-Glu  (cytosol)

8. L-Glutamate:tRNA(Glu) ligase (AMP-forming), EC 6.1.1.17, 6.1.1.24
   ATP + L-Glutamate + H+ + tRNA-Glu → PPi + AMP + L-Glutamyl-tRNA-Glu  (cytosol)

9. Bilirubin:NAD+ oxidoreductase, EC 1.3.1.24
   NADH + H+ + Biliverdin → NAD + Bilirubin  (cytosol)

10. Bilirubin:NADP+ oxidoreductase, EC 1.3.1.24
   NADPH + H+ + Biliverdin → NADP + Bilirubin  (cytosol)

11. S-Adenosyl-L-methionine:uroporphyrin-III C-methyltransferase, EC 4.99.1.4
   2 H+ + Siroheme → Sirohydrochlorin + Fe2+  (cytosol)

12. S-Adenosyl-L-methionine:uroporphyrin-III C-methyltransferase, EC 1.3.1.76, 2.1.1.107
   NADH + H+ + Sirohydrochlorin → NAD + Precorrin 2  (cytosol)

13. Protoporphyrin ferro-lyase, EC 4.99.1.1
   Protoporphyrin + Fe2+ → Heme + 2 H+  (cytosol)

14. Nicotinate-nucleotide:dimethylbenzimidazole, EC 2.4.2.21
   Nicotinate ribonucleotide + Dimethylbenzimidazole ⇌ H+ + Niacin + alpha-Ribazole 5'-phosphate  (cytosol)

15. alpha-ribazole 5-phosphate phosphatase, EC 3.1.3.73
   H2O + alpha-Ribazole 5'-phosphate → Phosphate + H+ + alpha-Ribazole  (cytosol)

16. Adenosylcobalamin 5'-phosphate synthase, EC 2.7.8.26
   alpha-Ribazole + Adenosylcobinamide-GDP ⇌ GMP + Calomide  (cytosol)

17. cob(I)alamin adenosyltransferase, EC 2.5.1.17
   ATP + Cbl ⇌ Calomide + Triphosphate  (cytosol)

18. ATP:cob(I)yrinic acid-a,c-diamide Cobeta-adenosyltransferase, EC 2.5.1.17
   Triphosphate + Adenosyl cobyrinate diamide → ATP + Cob(I)yrinate diamide  (cytosol)

19. ATP:cobinamide Cobeta-adenosyltransferase, EC 2.5.1.17
   Triphosphate + Adenosyl cobinamide → ATP + Cobinamide  (cytosol)

20. Uroporphyrinogen I carboxy-lyase, EC 4.1.1.37
   4 H+ + UroporphyrinogenI ⇌ 4 CO2 + CoproporphyrinogenI  (cytosol)

21. Precorrin 8X 11,12-methylmutase, EC 5.4.1.2
   H+ + Precorrin 8 ⇌ Hydrogenobyrinate  (cytosol)

22. S-Adenosyl-L-methionine:precorrin-3B C17-methyltransferase, EC 2.1.1.131
   S-Adenosyl-L-methionine + Precorrin 3B ⇌ S-Adenosyl-homocysteine + 2 H+ + Precorrin 4  (cytosol)

23. S-adenosyl-L-methionine:precorrin-4 C11 methyltransferase, EC 2.1.1.133
   S-Adenosyl-L-methionine + Precorrin 4 ⇌ S-Adenosyl-homocysteine + H+ + Precorrin 5  (cytosol)

24. precorrin-3B C17-methyltransferase, EC 2.1.1.131
   S-Adenosyl-L-methionine + Cobalt-precorrin 3 ⇌ S-Adenosyl-homocysteine + H+ + Cobalt-precorrin 4  (cytosol)

25. cobalt-precorrin-4 methyltransferase, EC 2.1.1.133
   S-Adenosyl-L-methionine + Cobalt-precorrin 4 ⇌ S-Adenosyl-homocysteine + Cobalt-precorrin 5  (cytosol)

26. adenosylcobyric acid synthase (glutamine-hydrolysing), EC 6.3.5.10
   4 H2O + 4 ATP + 4 L-Glutamine + Adenosyl cobyrinate diamide ⇌ 4 ADP + 4 Phosphate + 4 L-Glutamate + 4 H+ + Adenosylcobyric acid  (cytosol)

27. adenosylcobyric acid:(R)-1-aminopropan-2-yl phosphate ligase, EC 6.3.1.10
   ATP + (R)-1-Aminopropan-2-yl phosphate + Adenosylcobyric acid ⇌ ADP + Phosphate + 2 H+ + Adenosyl cobinamide phosphate  (cytosol)

28. Adenosyl cobinamide kinase, EC 2.7.1.156
   ADP + H+ + Adenosyl cobinamide phosphate → ATP + Adenosyl cobinamide  (cytosol)

29. adenosylcobyric acid:(R)-1-aminopropan-2-ol ligase (ADP-forming), EC 6.3.1.10
   ADP + Phosphate + H+ + Adenosyl cobinamide → ATP + 1-Aminopropan-2-ol + Adenosylcobyric acid  (cytosol)

30. Adenosyl cobinamide phosphate guanyltransferase, EC 2.7.7.62
   GTP + H+ + Adenosyl cobinamide phosphate ⇌ PPi + Adenosylcobinamide-GDP  (cytosol)

31. rxn04413, EC 2.7.1.156
   GDP + H+ + Adenosyl cobinamide phosphate → GTP + Adenosyl cobinamide  (cytosol)

32. sirohydrochlorin cobalt-lyase, EC 4.99.1.3
   Cobalt-precorrin 2 → 2 H+ + Co2+ + Sirohydrochlorin  (cytosol)

33. cobaltochelatase, EC 6.6.1.2
   H2O + ATP + Co2+ + Hydrogenobyrinate diamide ⇌ ADP + Phosphate + 2 H+ + Cob(II)yrinate diamide  (cytosol)

34. L-threonine-O-3-phosphate carboxy-lyase, EC 4.1.1.81
   H+ + L-Threonine phosphate → CO2 + (R)-1-Aminopropan-2-yl phosphate  (cytosol)

35. rxn07586, EC 3.7.1.12
   H+ + Acetaldehyde + Cobalt-precorrin 5B → H2O + Cobalt-precorrin 5  (cytosol)